Cardiolipin Biosynthesis CL(15:0/18:0/i-18:0/19:0) (PW305519)

Organism: Mus musculus
Category: Metabolic
Propagated by homology from PW223544

Description:
Cardiolipin (CL) is an important component of the inner mitochondrial membrane where it constitutes about 20% of the total lipid composition. It is essential for the optimal function of numerous enzymes that are involved in mitochondrial energy metabolism (Wikipedia). Cardiolipin biosynthesis occurs mainly in the mitochondria, but there also exists an alternative synthesis route for CDP-diacylglycerol that takes place in the endoplasmic reticulum. This second route may supplement this pathway. All membrane-localized enzymes are coloured dark green in the image. First, dihydroxyacetone phosphate (or glycerone phosphate) from glycolysis is used by the cytosolic enzyme glycerol-3-phosphate dehydrogenase [NAD(+)] to synthesize sn-glycerol 3-phosphate. Second, the mitochondrial outer membrane enzyme glycerol-3-phosphate acyltransferase esterifies an acyl-group to the sn-1 position of sn-glycerol 3-phosphate to form 1-acyl-sn-glycerol 3-phosphate (lysophosphatidic acid or LPA). Third, the enzyme 1-acyl-sn-glycerol-3-phosphate acyltransferase converts LPA into phosphatidic acid (PA or 1,2-diacyl-sn-glycerol 3-phosphate) by esterifying an acyl-group to the sn-2 position of the glycerol backbone. PA is then transferred to the inner mitochondrial membrane to continue cardiolipin synthesis. Fourth, magnesium-dependent phosphatidate cytidylyltransferase catalyzes the conversion of PA into CDP-diacylglycerol. Fifth, CDP-diacylglycerol--glycerol-3-phosphate 3-phosphatidyltransferase synthesizes phosphatidylglycerophosphate (PGP). Sixth, phosphatidylglycerophosphatase and protein-tyrosine phosphatase dephosphorylates PGP to form phosphatidylglycerol (PG). Last, cardiolipin synthase catalyzes the synthesis of cardiolipin by transferring a phosphatidyl group from a second CDP-diacylglycerol to PG. It requires a divalent metal cation cofactor.

Proteins:
Glycerol-3-phosphate dehydrogenase [NAD(+)], cytoplasmic (Gpd1, P13707); Glycerol-3-phosphate dehydrogenase [NAD(+)], cytoplasmic (Gpd1, Q5DTS5); 1-Acyl-sn-glycerol-3-phosphate acyltransferase epsilon (Agpat5, Q9D1E8); 1-acyl-sn-glycerol-3-phosphate acyltransferase epsilon (Agpat5, Q8CGN6); Phosphatidate cytidylyltransferase 2 (Cds2, Q99L43); Phosphatidate cytidylyltransferase 2 (Cds2, Q6NSU1); CDP-diacylglycerol--glycerol-3-phosphate 3-phosphatidyltransferase, mitochondrial (Pgs1, Q8BHF7); CDP-diacylglycerol--glycerol-3-phosphate 3-phosphatidyltransferase, mitochondrial (Pgs1, Q8R4R7); Phosphatidylglycerophosphatase and protein-tyrosine phosphatase 1 (Ptpmt1, Q66GT5); Phosphatidylglycerophosphatase and protein-tyrosine phosphatase 1 (Ptpmt1, Q9D622); Glycerol-3-phosphate acyltransferase; Cardiolipin synthase

Genes in the diagram:
Gpam, Crls1

Metabolites:
CDP-DG(15:0/15:0); Coenzyme A; Cytidine monophosphate; Cytidine triphosphate; Dihydroxyacetone phosphate; Glycerol 3-phosphate; Hydrogen Ion; LysoPA(15:0/0:0); NAD; NADH; Oleoyl-CoA; PA(15:0/15:0); PG(16:0/16:0); PGP(15:0/15:0); Phosphate; Pyrophosphate; Tetradecanoyl-CoA ; Water

Reactions among these elements:
1. Dihydroxyacetone phosphate + NADH => Glycerol 3-phosphate + NAD; catalyst: Glycerol-3-phosphate dehydrogenase [NAD(+)], cytoplasmic (Gpd1)
2. CDP-DG(15:0/15:0) + Glycerol 3-phosphate => PGP(15:0/15:0) + Cytidine monophosphate; catalyst: CDP-diacylglycerol--glycerol-3-phosphate 3-phosphatidyltransferase, mitochondrial